KBase model GCF_000484505.1: Histidine metabolism
Organism: Clostridium autoethanogenum DSM 10061
16 reactions and 18 genes.
The model file names no subsystems; reactions are grouped by the subsystem or pathway that their identifiers have in BiGG, VMH, KEGG or MetaCyc, so a group may be only a fragment of its pathway.

1. 5-Amino-2-oxopentanoate:2-oxoglutarate aminotransferase, EC 2.6.1.9
   2-Oxoglutarate + L-histidinol-phosphate <=> L-Glutamate + imidazole acetol-phosphate  (cytosol)
   Genes: CAETHG_RS16020

2. N-Formyl-L-glutamate amidohydrolase, EC 3.5.1.68
   H2O + N-Formyl-L-glutamate <=> L-Glutamate + Formate  (cytosol)
   Genes: CAETHG_RS02405

3. N-Formimino-L-glutamate formiminohydrolase, EC 3.5.3.8
   L-Glutamate + Formamide => H2O + N-Formimino-L-glutamate  (cytosol)
   Genes: CAETHG_RS01085

4. 5-Formiminotetrahydrofolate:L-glutamate N-formiminotransferase, EC 2.1.2.5
   L-Glutamate + 5-Formiminotetrahydrofolate <=> Tetrahydrofolate + N-Formimino-L-glutamate  (cytosol)
   Genes: CAETHG_RS01125

5. 1-(5-phospho-D-ribosyl)-ATP:diphosphate phospho-alpha-D-ribosyl-transferase, EC 2.4.2.17
   ATP + PRPP => PPi + H+ + Phosphoribosyl-ATP  (cytosol)
   Genes: CAETHG_RS15995 or CAETHG_RS15990

6. Phosphoribosyl-ATP pyrophosphohydrolase, EC 3.6.1.31
   H2O + Phosphoribosyl-ATP => PPi + 2 H+ + Phosphoribosyl-AMP  (cytosol)
   Genes: CAETHG_RS16030 and CAETHG_RS16035

7. 1-(5-phospho-D-ribosyl)-AMP 1,6-hydrolase, EC 3.5.4.19
   H2O + Phosphoribosyl-AMP <=> phosphoribosylformiminoaicar-phosphate  (cytosol)
   Genes: CAETHG_RS16030 and CAETHG_RS16035

8. N-(5'-Phospho-D-ribosylformimino)-5-amino-1- (5''-phospho-D-ribosyl)-4-imidazolecarboxamide ketol-isomerase, EC 5.3.1.16
   H+ + phosphoribosylformiminoaicar-phosphate <=> phosphoribulosylformimino-AICAR-phosphate  (cytosol)
   Genes: CAETHG_RS16015

9. Imidazole-glycerol-3-phosphate synthase, EC 2.4.2.-, 4.1.3.-, 4.3.2.10
   L-Glutamine + phosphoribulosylformimino-AICAR-phosphate => L-Glutamate + 2 H+ + D-erythro-imidazol-glycerol-phosphate + AICAR  (cytosol)
   Genes: CAETHG_RS16010 and CAETHG_RS16025

10. D-erythro-1-(Imidazol-4-yl)glycerol 3-phosphate hydro-lyase, EC 4.2.1.19
   D-erythro-imidazol-glycerol-phosphate => H2O + imidazole acetol-phosphate  (cytosol)
   Genes: CAETHG_RS16005

11. L-Histidinol-phosphate phosphohydrolase, EC 3.1.3.15
   H2O + L-histidinol-phosphate => Phosphate + L-Histidinol  (cytosol)
   Genes: CAETHG_RS16065

12. L-Histidinol:NAD+ oxidoreductase, EC 1.1.1.23
   NAD + L-Histidinol <=> NADH + H+ + L-Histidinal  (cytosol)
   Genes: CAETHG_RS16000

13. L-Histidinal:NAD+ oxidoreductase, EC 1.1.1.23
   H2O + NAD + L-Histidinal => NADH + 2 H+ + L-Histidine  (cytosol)
   Genes: CAETHG_RS16000

14. L-histidine ammonia-lyase (urocanate-forming), EC 4.3.1.3
   L-Histidine => NH3 + Urocanate  (cytosol)
   Genes: CAETHG_RS05665 and CAETHG_RS01105

15. 4,5-Dihydro-4-oxo-5-imidazolepropanoate hydro-lyase, EC 4.2.1.49
   H+ + 4-Imidazolone-5-propanoate <=> H2O + Urocanate  (cytosol)
   Genes: CAETHG_RS01115

16. 4-imidazolone-5-propanoate amidohydrolase, EC 3.5.2.7
   H2O + H+ + 4-Imidazolone-5-propanoate => N-Formimino-L-glutamate  (cytosol)
   Genes: CAETHG_RS01110